SRR9220429.asm1 (Gibbons-Lab/2021_microbiome_course_data): Respiratory chain
Organism: an organism or community that the file does not name
3 reactions and 11 genes.
The model file names no subsystems; reactions are grouped by the subsystem or pathway that their identifiers have in BiGG, VMH, KEGG or MetaCyc, so a group may be only a fragment of its pathway.

1. HYDA1
   Hydrogen [extracellular space] + 2 H+ [cytosol] + Menaquinone 6 [cytosol] => 2 H+ [extracellular space] + Menaquinol 6 [cytosol]
   Genes: k141_310_62 and k141_310_64 and k141_310_65

2. NADPHQR
   H+ + Menaquinone 6 + NADPH => Menaquinol 6 + NADP+  (cytosol)
   Genes: k141_2594_57

3. NDH 1 (NDH_1)
   3 H+ [cytosol] + Menaquinone 6 [cytosol] + NADPH [cytosol] => 2 H+ [extracellular space] + Menaquinol 6 [cytosol] + NADP+ [cytosol]
   Genes: k141_1569_23 and k141_1569_24 and k141_2007_1 and k141_2007_10 and k141_2007_11 and k141_2007_5 and k141_2007_9